2,4,5-trichlorophenoxyacetate degradation in an organism or community that the file does not name
Subsystem of GCA_013393365.1 (dienerlab/2026_strain_course), a genome-scale metabolic model of an organism or community that the file does not name. It holds 3 reactions and 1 gene.

- H+ + NADH + Maleylacetate → NAD + 3-Oxoadipate in the cytosol. 3-oxoadipate:NAD+ oxidoreductase (EC 1.3.1.32), encoded by AP022321_1_1345.
- H+ + NADPH + Maleylacetate → NADP + 3-Oxoadipate in the cytosol. 3-oxoadipate:NADP+ oxidoreductase (EC 1.3.1.32), encoded by AP022321_1_1345.
- H+ + NADH + 5-Methylmaleylacetate → NAD + 2-Methyl-3-oxoadipate in the cytosol. maleylacetate reductase (EC 1.3.1.32), encoded by AP022321_1_1345.